Cysteine and methionine metabolism in Ehrlichia chaffeensis str. Jax
Subsystem of 1249652.3 (emmamglass/PATHGENN), a genome-scale metabolic model of Ehrlichia chaffeensis str. Jax. It holds 8 reactions and 6 genes.
The model file names no subsystems; reactions are grouped by the subsystem or pathway that their identifiers have in BiGG, VMH, KEGG or MetaCyc, so a group may be only a fragment of its pathway.
Identifiers like daa:AKL17_2636 are KEGG genes, often of other species, which seem to stand in for this genome's matching genes.

1. 5-Methyltetrahydrofolate:L-homocysteine S-methyltransferase, EC 2.1.1.13
   Homocysteine + 5-Methyltetrahydrofolate <-> L-Methionine + Tetrahydrofolate  (cytosol)
   Genes: daa:AKL17_2636

2. Methionine Adenosyltransferase, EC 2.5.1.6
   L-Methionine + H2O + ATP -> Phosphate + PPi + S-Adenosyl-L-methionine + H+  (cytosol)
   Genes: ech:ECH_0018

3. DNA (cytosine-5-)-methyltransferase, EC 2.1.1.37
   DNA cytosine + S-Adenosyl-L-methionine <-> DNA 5-methylcytosine + S-Adenosyl-homocysteine + H+  (cytosol)
   Genes: plh:VT85_23895

4. Cysteine Synthase, EC 2.5.1.47, 2.5.1.65
   H2S + O-Acetyl-L-serine -> Acetate + L-Cysteine  (cytosol)
   Genes: thap:FNC98_15825

5. CGT, EC 2.6.1.1, 2.6.1.3
   Mercaptopyruvate + L-Glutamate <-> 2-Oxoglutarate + L-Cysteine  (cytosol)
   Genes: ech:ECH_0732

6. L-Cysteate:2-oxoglutarate aminotransferase, EC 2.6.1.1
   L-Cysteate + 2-Oxoglutarate <-> L-Glutamate + 3-Sulfopyruvate  (cytosol)
   Genes: ech:ECH_0732

7. 3-Sulfino-L-Alanine:2-Oxoglutarate Aminotransferase, EC 2.6.1.1
   3-Sulfinoalanine + 2-Oxoglutarate <-> 3-Sulfinopyruvate + L-Glutamate  (cytosol)
   Genes: ech:ECH_0732

8. (R)-2-hydroxyacid:NAD+ oxidoreductase, EC 1.1.1.272, 1.1.1.337
   (2R)-3-Sulfolactate + NAD <-> 3-Sulfopyruvate + NADH + H+  (cytosol)
   Genes: ech:ECH_0641

Genes: ech:ECH_0018, daa:AKL17_2636, plh:VT85_23895, thap:FNC98_15825, ech:ECH_0641, ech:ECH_0732